Pathway: Pantothenate and CoA biosynthesis - Yersinia pseudotuberculosis PB1/+ (serotype 1B)
KEGG pathway ypb00770
Organism: Yersinia pseudotuberculosis PB1/+ (serotype 1B) (Prokaryotes > Bacteria > Enterobacteria > Yersinia)
Genes are placed on KEGG's reference pathway by orthology. The organism may not use every step.
Class: Metabolism > Metabolism of cofactors and vitamins

[Pantothenate biosynthesis, valine/L-aspartate => pantothenate (module M00119, complete in this genome)]
1. L-Valine <=> 3-Methyl-2-oxobutanoic acid. L-Valine + 2-Oxoglutarate <=> 3-Methyl-2-oxobutanoic acid + L-Glutamate (R01214, EC 2.6.1.42). Catalysed by branched-chain amino acid aminotransferase: YPTS_0145.
2. 3-Methyl-2-oxobutanoic acid => 2-Dehydropantoate. 5,10-Methylenetetrahydrofolate + 3-Methyl-2-oxobutanoic acid + H2O <=> Tetrahydrofolate + 2-Dehydropantoate (R01226, EC 2.1.2.11). Catalysed by 3-methyl-2-oxobutanoate hydroxymethyltransferase: YPTS_0761.
3. 2-Dehydropantoate <=> (R)-Pantoate. (R)-Pantoate + NADP+ <=> 2-Dehydropantoate + NADPH + H+ (R02472, EC 1.1.1.169). Catalysed by 2-dehydropantoate 2-reductase: YPTS_0986.
4. New starting compound: L-Aspartate => beta-Alanine. L-Aspartate <=> beta-Alanine + CO2 (R00489, EC 4.1.1.11). Catalysed by aspartate 1-decarboxylase: YPTS_0759.
5. (R)-Pantoate + beta-Alanine => Pantothenate. ATP + (R)-Pantoate + beta-Alanine <=> AMP + Diphosphate + Pantothenate (R02473, EC 6.3.2.1). Catalysed by pantoate--beta-alanine ligase: YPTS_0760.

[Coenzyme A biosynthesis, pantothenate => CoA (module M00120, complete in this genome)]
1. Pantothenate => D-4'-Phosphopantothenate. ATP + Pantothenate <=> ADP + D-4'-Phosphopantothenate (R03018, EC 2.7.1.33). Catalysed by type I pantothenate kinase: YPTS_0292.
2. D-4'-Phosphopantothenate => (R)-4'-Phosphopantothenoyl-L-cysteine. CTP + D-4'-Phosphopantothenate + L-Cysteine <=> CMP + Diphosphate + (R)-4'-Phosphopantothenoyl-L-cysteine (R04231, EC 6.3.2.5). Catalysed by phosphopantothenoylcysteine decarboxylase / phosphopantothenate---cysteine ligase: YPTS_0047.
3. (R)-4'-Phosphopantothenoyl-L-cysteine => Pantetheine 4'-phosphate. (R)-4'-Phosphopantothenoyl-L-cysteine <=> Pantetheine 4'-phosphate + CO2 (R03269, EC 4.1.1.36). Catalysed by phosphopantothenoylcysteine decarboxylase / phosphopantothenate---cysteine ligase: YPTS_0047.
4. Pantetheine 4'-phosphate <=> Dephospho-CoA. ATP + Pantetheine 4'-phosphate <=> Diphosphate + Dephospho-CoA (R03035, EC 2.7.7.3). Catalysed by pantetheine-phosphate adenylyltransferase: YPTS_0052.
5. Dephospho-CoA => CoA. ATP + Dephospho-CoA <=> ADP + CoA (R00130, EC 2.7.1.24). Catalysed by dephospho-CoA kinase: YPTS_0730.

[Further reactions]
  Pantetheine 4'-phosphate <=> Dephospho-CoA. Dephospho-CoA + H2O <=> Pantetheine 4'-phosphate + AMP (R03036, EC 3.6.1.9). Catalysed by nucleoside triphosphate diphosphatase: YPTS_0786.
  CoA + Apo-[acyl-carrier protein] => Acyl-carrier protein + Adenosine 3',5'-bisphosphate. CoA + Apo-[acyl-carrier protein] <=> Adenosine 3',5'-bisphosphate + Acyl-carrier protein (R01625, EC 2.7.8.7). Catalysed by holo-[acyl-carrier protein] synthase: YPTS_2997; enterobactin synthetase component D / holo-[acyl-carrier protein] synthase: YPTS_1725.
  Acyl-carrier protein => Pantetheine 4'-phosphate + Apo-[acyl-carrier protein]. Acyl-carrier protein + H2O <=> Pantetheine 4'-phosphate + Apo-[acyl-carrier protein] (R01623, EC 3.1.4.14). Catalysed by acyl carrier protein phosphodiesterase: YPTS_0967.
  Pyruvate => (S)-2-Acetolactate. (S)-2-Acetolactate + CO2 <=> 2 Pyruvate (R00226, EC 2.2.1.6). Catalysed by acetolactate synthase I/II/III large subunit: YPTS_0143, YPTS_0702, YPTS_2294; acetolactate synthase I/III small subunit: YPTS_0703, YPTS_2295; acetolactate synthase II small subunit: YPTS_0144.
  (S)-2-Acetolactate => (R)-2,3-Dihydroxy-3-methylbutanoate. (R)-2,3-Dihydroxy-3-methylbutanoate + NADP+ <=> (S)-2-Acetolactate + NADPH + H+ (R04439, EC 1.1.1.86). Catalysed by ketol-acid reductoisomerase: YPTS_0154.
  (R)-2,3-Dihydroxy-3-methylbutanoate => 3-Methyl-2-oxobutanoic acid. (R)-2,3-Dihydroxy-3-methylbutanoate <=> 3-Methyl-2-oxobutanoic acid + H2O (R04441, EC 4.2.1.9). Catalysed by dihydroxy-acid dehydratase: YPTS_0146.
  Pantetheine => Pantetheine 4'-phosphate. ATP + Pantetheine <=> ADP + Pantetheine 4'-phosphate (R02971, EC 2.7.1.33). Catalysed by type I pantothenate kinase: YPTS_0292.
  N-((R)-Pantothenoyl)-L-cysteine => (R)-4'-Phosphopantothenoyl-L-cysteine. ATP + N-((R)-Pantothenoyl)-L-cysteine <=> ADP + (R)-4'-Phosphopantothenoyl-L-cysteine (R04391, EC 2.7.1.33). Catalysed by type I pantothenate kinase: YPTS_0292.

[Compounds on the reference map, across all species]
CoA; Pyruvate; L-Aspartate; Adenosine 3',5'-bisphosphate; L-Cysteine; beta-Alanine; Uracil; 3-Methyl-2-oxobutanoic acid; L-Valine; Acyl-carrier protein; 5,6-Dihydrouracil; (R)-Pantoate; Spermine; Pantetheine; Pantothenate; Dephospho-CoA; 2-Dehydropantoate; (R)-4-Dehydropantoate; (R)-3,3-Dimethylmalate; Pantetheine 4'-phosphate; 3-Ureidopropionate; D-4'-Phosphopantothenate; Apo-[acyl-carrier protein]; N-((R)-Pantothenoyl)-L-cysteine; (R)-2,3-Dihydroxy-3-methylbutanoate; (R)-4'-Phosphopantothenoyl-L-cysteine; 3-Aminopropanal; Pantothenol; (S)-2-Acetolactate; (R)-4-Phosphopantoate

[Modules complete in this genome]
  Valine/isoleucine biosynthesis, pyruvate => valine / 2-oxobutanoate => isoleucine (M00019)
  Pantothenate biosynthesis, valine/L-aspartate => pantothenate (M00119)
  Coenzyme A biosynthesis, pantothenate => CoA (M00120)

[Related pathways]
  Glycolysis / Gluconeogenesis; Pyrimidine metabolism; Alanine, aspartate and glutamate metabolism; Cysteine and methionine metabolism; Arginine and proline metabolism; beta-Alanine metabolism; Propanoate metabolism
